iBmic (maureencarey/paradigm): Glycolysis / Gluconeogenesis
Organism: an organism or community that the file does not name
29 reactions and 4 genes.
The model file names no subsystems; reactions are grouped by the subsystem or pathway that their identifiers have in BiGG, VMH, KEGG or MetaCyc, so a group may be only a fragment of its pathway.

- Alpha-D-glucose + ATP => ADP + Alpha-D-glucose 6 phosphate + H+ in the cytoplasm. Glucokinase/hexokinase (glc-A) (EC 2.7.1.1, 2.7.1.2), no gene assigned. Rhea 36497, 36495; KEGG R01786; MetaNetX MNXR100284.
- Alpha-D-glucose 6 phosphate => Beta D glucose 6 phosphate in the cytoplasm. Glucose-6-phosphate isomerase (EC 5.1.3.15, 5.3.1.9), no gene assigned. Rhea 16250, 16251; KEGG R02739; MetaNetX MNXR99911.
- Beta D glucose 6 phosphate => Beta-D-Fructose 6-phosphate in the cytoplasm. Glucose-6-phosphate isomerase (g6p-B) (EC 5.3.1.9), no gene assigned. KEGG R03321; MetaNetX MNXR99910.
- ATP + Beta-D-Fructose 6-phosphate => ADP + Beta-D-Fructose 1,6-bisphosphate + H+ in the cytoplasm. Phosphofructokinase (EC 2.7.1.11), no gene assigned. KEGG R04779; MetaNetX MNXR102513.
- Beta-D-Fructose 1,6-bisphosphate => Dihydroxyacetone phosphate + Glyceraldehyde 3-phosphate in the cytoplasm. Fructose-bisphosphate aldolase (EC 4.1.2.13), no gene assigned. KEGG R01070; MetaNetX MNXR99464.
- Dihydroxyacetone phosphate => Glyceraldehyde 3-phosphate in the cytoplasm. Triose-phosphate isomerase (EC 5.3.1.1), no gene assigned. Rhea 18586, 18588; KEGG R01015; MetaNetX MNXR104918.
- Glyceraldehyde 3-phosphate + Nicotinamide adenine dinucleotide + Phosphate => 3-Phospho-D-glyceroyl phosphate + H+ + Nicotinamide adenine dinucleotide - reduced in the cytoplasm. Glyceraldehyde-3-phosphate dehydrogenase (EC 1.2.1.12, 1.2.1.59), no gene assigned. Rhea 10302, 10301; KEGG R01061; MetaNetX MNXR100040.
- 3-Phospho-D-glyceroyl phosphate + H+ + Nicotinamide adenine dinucleotide phosphate - reduced => Glyceraldehyde 3-phosphate + Nicotinamide adenine dinucleotide phosphate + Phosphate in the cytoplasm. Glyceraldehyde-3-phosphate dehydrogenase (NAD(P)+) (phosphorylating) (EC 1.2.1.59, 1.2.1.13), encoded by BMR1_01G00230 or BMR1_01G00234. Rhea 10299, 10297; KEGG R01063; MetaNetX MNXR100041.
- Beta-D-Fructose 1,6-bisphosphate => Dihydroxyacetone phosphate + Glyceraldehyde 3-phosphate in the cytoplasm. Fructose-bisphosphate aldolase, flagellar (EC 4.1.2.13), no gene assigned. KEGG R01070; MetaNetX MNXR99464.
- Beta-D-Fructose 1,6-bisphosphate => Dihydroxyacetone phosphate + Glyceraldehyde 3-phosphate in the cytoplasm. Fructose-bisphosphate aldolase, mitochondria (EC 4.1.2.13), no gene assigned. KEGG R01070; MetaNetX MNXR99464.
- Beta D glucose 6 phosphate => D-Fructose 6-phosphate in the cytoplasm. Glucose 6 phosphate isomerase (EC 5.3.1.9), encoded by BmR1_04g07145. KEGG R03321; MetaNetX MNXR99910.
- ATP + D-Fructose 6-phosphate => ADP + D-Fructose 1,6-bisphosphate + H+ in the cytoplasm. Phosphofructokinase (EC 2.7.1.11), no gene assigned. Rhea 16110, 16111; MetaNetX MNXR102507.
- D-Fructose 6-phosphate + Diphosphate => D-Fructose 1,6-bisphosphate + H+ + Phosphate in the cytoplasm. Phosphofructokinase (ppi-dependent (EC 2.7.1.90), no gene assigned. Rhea 13615, 13613; MetaNetX MNXR102512.
- Alpha-D-glucose 6 phosphate => Beta-D-Fructose 6-phosphate in the cytoplasm. Glucose-6-phosphate isomerase (g6p-A) (EC 5.3.1.9), no gene assigned. KEGG R02740; MetaNetX MNXR102536.
- L-Lactate + Nicotinamide adenine dinucleotide => H+ + Nicotinamide adenine dinucleotide - reduced + Pyruvate in the cytoplasm. L-lactate dehydrogenase (EC 1.1.1.27), no gene assigned. Rhea 23446, 23444; KEGG R00703; MetaNetX MNXR101040.
- Coenzyme A + Nicotinamide adenine dinucleotide + Pyruvate => Acetyl-CoA + CO2 + Nicotinamide adenine dinucleotide - reduced in the cytoplasm. Pyruvate dehydrogenase (EC 2.3.1.12, 1.8.1.4, 1.2.4.1, 1.2.1.51), no gene assigned. Rhea 28043, 28045; KEGG R00209; MetaNetX MNXR102425.
- ATP + D-Glucose => ADP + Beta D glucose 6 phosphate + H+ in the cytoplasm. Glucokinase, no gene assigned. MetaNetX MNXR138482.
- ATP + D-Glucose 1-phosphate + H+ => ADPglucose + Diphosphate in the cytoplasm. Glucose-1-phosphate adenylyltransferase (EC 2.7.7.27), no gene assigned. Rhea 12121, 12122; KEGG R00948; MetaNetX MNXR100243.
- GTP + Oxaloacetate => CO2 + GDP + Phosphoenolpyruvate in the cytoplasm. Phosphoenolpyruvate carboxykinase (GTP) (EC 4.1.1.32), no gene assigned. Rhea 10390, 10391; KEGG R00431; MetaNetX MNXR102487.
- ADP + H+ + Phosphoenolpyruvate => ATP + Pyruvate in the cytoplasm. Pyruvate kinase (EC 2.7.1.40), no gene assigned. Rhea 18160, 18159; KEGG R00200; MetaNetX MNXR103371.
- Dihydrolipolprotein + Nicotinamide adenine dinucleotide => H+ + Lipoylprotein + Nicotinamide adenine dinucleotide - reduced in the cytoplasm. Glycine-cleavage complex (EC 1.8.1.4), no gene assigned. KEGG R03815; MetaNetX MNXR100069.
- D-Glycerate 2-phosphate => H2O + Phosphoenolpyruvate in the cytoplasm. Enolase (EC 4.2.1.11), no gene assigned. Rhea 10165, 10164; KEGG R00658; MetaNetX MNXR97932.
- ATP + D-Glucose => ADP + D-Glucose 6-phosphate + H+ in the cytoplasm. Hexokinase (D-glucose:ATP) (EC 2.7.1.1, 2.7.1.2), no gene assigned. Rhea 17827, 17828; KEGG R00299; MetaNetX MNXR100612.
- D-Glucose 6-phosphate + H2O => D-Glucose + Phosphate in the cytoplasm. Glucose-6-phosphate phosphatase (EC 3.1.3.9, 3.1.3.58), no gene assigned. Rhea 16692, 16691; KEGG R00303; MetaNetX MNXR99912.
- D-Glucose 6-phosphate => D-Fructose 6-phosphate in the cytoplasm. Glucose-6-phosphate isomerase (EC 5.3.1.9), no gene assigned. MetaNetX MNXR102535.
- D-Glycerate 2-phosphate => 3-Phospho-D-glycerate in the cytoplasm. Phosphoglycerate mutase (EC 5.4.2.1, 5.4.2.12, 5.4.2.11), no gene assigned. Rhea 15904, 15901; KEGG R01518; MetaNetX MNXR102547.
- 3-Phospho-D-glycerate + ATP => 3-Phospho-D-glyceroyl phosphate + ADP in the cytoplasm. Phosphoglycerate kinase (EC 2.7.2.3), no gene assigned. Rhea 14804, 14802; KEGG R01512; MetaNetX MNXR102538.
- 3-Phospho-D-glycerate => D-Glycerate 2-phosphate in the cytoplasm. Phosphoglycerate mutase, flagellar (EC 5.4.2.1, 5.4.2.12, 5.4.2.11), encoded by BmR1_04g06010. Rhea 15904, 15901; KEGG R01518; MetaNetX MNXR102547.
- 3-Phospho-D-glycerate => D-Glycerate 2-phosphate in the cytoplasm. Phosphoglycerate mutase, mitochondria (EC 5.4.2.1, 5.4.2.12, 5.4.2.11), encoded by BmR1_04g06010. Rhea 15904, 15901; KEGG R01518; MetaNetX MNXR102547.

Genes: BMR1_01G00230, BMR1_01G00234, BmR1_04g07145, BmR1_04g06010